One subsystem of bin4.mdl (vicru93/Community-scale-metabolic-modelling-in-AD), a genome-scale metabolic model of an organism or community that the file does not name: 10 reactions and 20 genes.
The model file names no subsystems; reactions are grouped by the subsystem or pathway that their identifiers have in BiGG, VMH, KEGG or MetaCyc, so a group may be only a fragment of its pathway.

1. phosphate-transporting ATPase, EC 7.3.2.1, 3.6.3.27
   H2O [cytosol] + ATP [cytosol] + Phosphate [extracellular space] => ADP [cytosol] + 2 Phosphate [cytosol] + H+ [cytosol]
   Genes: Acholeplasmataceae_bacterium.CDS.96 and Acholeplasmataceae_bacterium.CDS.92 and Acholeplasmataceae_bacterium.CDS.93_mRNA and Acholeplasmataceae_bacterium.CDS.92_mRNA and Acholeplasmataceae_bacterium.CDS.94 and Acholeplasmataceae_bacterium.CDS.96_mRNA and Acholeplasmataceae_bacterium.CDS.93 and Acholeplasmataceae_bacterium.CDS.94_mRNA

2. zinc transport via ABC system, EC 3.A.1.15.-, 7.2.2.s
   H2O [cytosol] + ATP [cytosol] + Zn2+ [extracellular space] => ADP [cytosol] + Phosphate [cytosol] + Zn2+ [cytosol] + H+ [cytosol]
   Genes: Acholeplasmataceae_bacterium.CDS.1182_mRNA and Acholeplasmataceae_bacterium.CDS.1182

3. Copper-transporting ATPase, EC 3.6.3.-, 3.6.3.4
   H2O [cytosol] + ATP [cytosol] + Cu2+ [cytosol] => ADP [cytosol] + Phosphate [cytosol] + Cu2+ [extracellular space] + H+ [cytosol]
   Genes: Acholeplasmataceae_bacterium.CDS.912 and Acholeplasmataceae_bacterium.CDS.546

4. Inorganic phosphate transporter, EC 2.A.20.-.-
   Phosphate [cytosol] + H+ [cytosol] => Phosphate [extracellular space] + H+ [extracellular space]
   Genes: Acholeplasmataceae_bacterium.CDS.1061_mRNA and Acholeplasmataceae_bacterium.CDS.1241_mRNA and Acholeplasmataceae_bacterium.CDS.1061 and Acholeplasmataceae_bacterium.CDS.1241

5. magnesium transport in/out via permease (no H+), EC 1.A.35.-.-
   Mg [cytosol] <=> Mg [extracellular space]
   Genes: Acholeplasmataceae_bacterium.CDS.323 and Acholeplasmataceae_bacterium.CDS.280 and Acholeplasmataceae_bacterium.CDS.323_mRNA and Acholeplasmataceae_bacterium.CDS.280_mRNA

6. Mercury (Hg+2) ABC transporter (periplasm)
   H2O [cytosol] + ATP [cytosol] + Hg2+ [cytosol] => ADP [cytosol] + Phosphate [cytosol] + H+ [cytosol] + Hg2+ [extracellular space]
   Genes: Acholeplasmataceae_bacterium.CDS.912 and Acholeplasmataceae_bacterium.CDS.546

7. ATP phosphohydrolase (ferric-ion-transporting), EC 3.6.3.30
   H2O [cytosol] + ATP [cytosol] + fe3 [extracellular space] => ADP [cytosol] + Phosphate [cytosol] + H+ [cytosol] + fe3 [cytosol]

8. enterobactin Fe(III) binding (spontaneous)
   Enterobactin + fe3 <=> Fe-enterochlin  (extracellular space)

9. nitrite transport in via proton symport, reversible
   H+ [extracellular space] + Nitrite [extracellular space] => Nitrite [cytosol] + H+ [cytosol]

10. Chloride/proton antiport
   H+ [cytosol] + 2 Cl- [extracellular space] => H+ [extracellular space] + 2 Cl- [cytosol]

Subsystem: Inorganic Ion Transport and Metabolism